A KEGG organism pathway
Organism: Pandoraea pnomenusa 3kgm (Prokaryotes > Bacteria > Betaproteobacteria > Pandoraea)
Projected from a reference pathway through KEGG orthologs, so not all of it need apply to this organism.

[Reactions]
  Phosphoenolpyruvate <=> 3-Phosphonopyruvate (R00661, EC 5.4.2.9). Catalysed by phosphoenolpyruvate phosphomutase: U875_16965.
  3-Phosphonopyruvate => Phosphonoacetaldehyde. 3-Phosphonopyruvate <=> Phosphonoacetaldehyde + CO2 (R04053, EC 4.1.1.82). Catalysed by phosphonopyruvate decarboxylase: U875_16970.
  Phosphonoacetaldehyde => Phosphonoacetate. Phosphonoacetaldehyde + NAD+ + H2O <=> Phosphonoacetate + NADH + H+ (R04251, EC 1.2.1.-). Catalysed by phosphonoacetaldehyde dehydrogenase: U875_20720.
  Phosphonoacetate => Acetate. Phosphonoacetate + H2O <=> Acetate + Orthophosphate (R00318, EC 3.11.1.2). Catalysed by phosphonoacetate hydrolase: U875_20725.
  Methylphosphonate => alpha-D-Ribose 1-methylphosphonate 5-triphosphate. ATP + Methylphosphonate <=> alpha-D-Ribose 1-methylphosphonate 5-triphosphate + Adenine (R10185, EC 2.7.8.37). Catalysed by alpha-D-ribose 1-methylphosphonate 5-triphosphate synthase subunit PhnL: U875_20820; alpha-D-ribose 1-methylphosphonate 5-triphosphate synthase subunit PhnI: U875_20805; alpha-D-ribose 1-methylphosphonate 5-triphosphate synthase subunit PhnH: U875_20800; alpha-D-ribose 1-methylphosphonate 5-triphosphate synthase subunit PhnG: U875_20795.
  alpha-D-Ribose 1-methylphosphonate 5-triphosphate => alpha-D-Ribose 1-methylphosphonate 5-phosphate. alpha-D-Ribose 1-methylphosphonate 5-triphosphate + H2O <=> alpha-D-Ribose 1-methylphosphonate 5-phosphate + Diphosphate (R10186, EC 3.6.1.63). Catalysed by alpha-D-ribose 1-methylphosphonate 5-triphosphate diphosphatase: U875_20825.
  2-Aminoethylphosphonate => Phosphonoacetaldehyde. 2-Aminoethylphosphonate + Pyruvate <=> Phosphonoacetaldehyde + L-Alanine (R04152, EC 2.6.1.37). Catalysed by 2-aminoethylphosphonate-pyruvate transaminase: U875_16975, U875_20750.

The pathway described above: Phosphonate and phosphinate metabolism - Pandoraea pnomenusa 3kgm
KEGG pathway ppk00440
Class: Metabolism > Metabolism of other amino acids
